model_with_databases_subs (diCenzo-Lab/011_2023_Soybean_FBA): Thiamine metabolism rn01100 Metabolic pathways rn01240 Biosynthesis of cofactors MODULE M00899 Thiamine salvage pathway, HMP/HET => TMP
Organism: an organism or community that the file does not name
3 reactions and 6 genes.

1. Leave R OHMETPYRKIN-RXN c
   Leave_ATP + Leave_HMP -> Leave_ADP + Leave_AMINO-HYDROXYMETHYL-METHYL-PYR-P + Leave_PROTON  (cytosol)
   Genes: Leave_GN7V-63291 or Leave_GN7V-44814

2. Leave R THI-P-SYN-RXN c
   Leave_AMINO-HYDROXYMETHYL-METHYLPYRIMIDINE-PP + Leave_PROTON + Leave_THZ-P -> Leave_PPI + Leave_THIAMINE-P  (cytosol)
   Genes: Leave_GN7V-63291 or Leave_GN7V-44814 or Leave_GN7V-65539 or Leave_GN7V-66546 or Leave_GN7V-66623

3. Leave R THIAZOLSYN3-RXN c
   Leave_ATP + Leave_THZ -> Leave_ADP + Leave_PROTON + Leave_THZ-P  (cytosol)
   Genes: Leave_GN7V-50922